Reactions with no subsystem in Saccharomyces cerevisiae S288C (part 9 of 10)
Subsystem of The Consensus Genome-Scale Metabolic Model of Yeast (kaistsystemsbiology/MEResource), a genome-scale metabolic model of Saccharomyces cerevisiae S288C. It holds 1405 reactions and 217 genes.

reaction | equation | compartment | EC | gene rule | PMID
r_3968: 1-phosphatidyl-1D-myo-inositol (1-16:1, 2-18:1) [cytoplasm] SLIME rxn | 1-phosphatidyl-1D-myo-inositol (1-16:1, 2-18:1) -> 0.835066 1-phosphatidyl-1D-myo-inositol backbone + 0.254413 C16:1 chain + 0.282467 C18:1 chain | cytoplasm | - | - | -
r_3190: PI 3,5-P2 phosphatase (1-18:0, 2-18:1), cytoplasm | H2O + 1-phosphatidyl-1D-myo-inositol 3,5-bisphosphate (1-18:0, 2-18:1) -> 2 H+ + phosphate + 1-phosphatidyl-1D-myo-inositol 3-phosphate (1-18:0, 2-18:1) | cytoplasm | 3.1.3.-, 3.1.3.36 | INP52 [YNL106C] or INP53 [YOR109W] | 22345606
r_3126: PI 3-P phosphatase (1-18:0, 2-18:1), cytoplasm | H2O + 1-phosphatidyl-1D-myo-inositol 3-phosphate (1-18:0, 2-18:1) -> 2 H+ + phosphate + 1-phosphatidyl-1D-myo-inositol (1-18:0, 2-18:1) | cytoplasm | 3.1.3.-, 3.1.3.36, 3.1.3.64 | YMR1 [YJR110W] or INP52 [YNL106C] or INP53 [YOR109W] | 22345606
r_3969: 1-phosphatidyl-1D-myo-inositol (1-18:0, 2-18:1) [cytoplasm] SLIME rxn | 1-phosphatidyl-1D-myo-inositol (1-18:0, 2-18:1) -> 0.865136 1-phosphatidyl-1D-myo-inositol backbone + 0.284483 C18:0 chain + 0.282467 C18:1 chain | cytoplasm | - | - | -
r_3191: PI 3,5-P2 phosphatase (1-18:1, 2-18:1), cytoplasm | H2O + 1-phosphatidyl-1D-myo-inositol 3,5-bisphosphate (1-18:1, 2-18:1) -> 2 H+ + phosphate + 1-phosphatidyl-1D-myo-inositol 3-phosphate (1-18:1, 2-18:1) | cytoplasm | 3.1.3.-, 3.1.3.36 | INP52 [YNL106C] or INP53 [YOR109W] | 22345606
r_3127: PI 3-P phosphatase (1-18:1, 2-18:1), cytoplasm | H2O + 1-phosphatidyl-1D-myo-inositol 3-phosphate (1-18:1, 2-18:1) -> 2 H+ + phosphate + 1-phosphatidyl-1D-myo-inositol (1-18:1, 2-18:1) | cytoplasm | 3.1.3.-, 3.1.3.36, 3.1.3.64 | YMR1 [YJR110W] or INP52 [YNL106C] or INP53 [YOR109W] | 22345606
r_3970: 1-phosphatidyl-1D-myo-inositol (1-18:1, 2-18:1) [cytoplasm] SLIME rxn | 1-phosphatidyl-1D-myo-inositol (1-18:1, 2-18:1) -> 0.86312 1-phosphatidyl-1D-myo-inositol backbone + 0.564934 C18:1 chain | cytoplasm | - | - | -
r_3200: PI 4,5-P2 phosphatase (1-16:0, 2-16:1), cytoplasm | H2O + 1-phosphatidyl-1D-myo-inositol 4,5-bisphosphate (1-16:0, 2-16:1) -> 2 H+ + phosphate + 1-phosphatidyl-1D-myo-inositol 4-phosphate (1-16:0, 2-16:1) | cytoplasm | 3.1.3.-, 3.1.3.36 | INP51 [YIL002C] or INP52 [YNL106C] or INP53 [YOR109W] | 22345606
r_3152: PI 4-P phosphatase (1-16:0, 2-16:1), cytoplasm | H2O + 1-phosphatidyl-1D-myo-inositol 4-phosphate (1-16:0, 2-16:1) -> 2 H+ + phosphate + 1-phosphatidyl-1D-myo-inositol (1-16:0, 2-16:1) | cytoplasm | 3.1.3.-, 3.1.3.36 | INP52 [YNL106C] or INP53 [YOR109W] | 22345606
r_3201: PI 4,5-P2 phosphatase (1-16:1, 2-16:1), cytoplasm | H2O + 1-phosphatidyl-1D-myo-inositol 4,5-bisphosphate (1-16:1, 2-16:1) -> 2 H+ + phosphate + 1-phosphatidyl-1D-myo-inositol 4-phosphate (1-16:1, 2-16:1) | cytoplasm | 3.1.3.-, 3.1.3.36 | INP51 [YIL002C] or INP52 [YNL106C] or INP53 [YOR109W] | 22345606
r_3153: PI 4-P phosphatase (1-16:1, 2-16:1), cytoplasm | H2O + 1-phosphatidyl-1D-myo-inositol 4-phosphate (1-16:1, 2-16:1) -> 2 H+ + phosphate + 1-phosphatidyl-1D-myo-inositol (1-16:1, 2-16:1) | cytoplasm | 3.1.3.-, 3.1.3.36 | INP52 [YNL106C] or INP53 [YOR109W] | 22345606
r_3964: 1-phosphatidyl-1D-myo-inositol (1-16:1, 2-16:1) [cytoplasm] SLIME rxn | 1-phosphatidyl-1D-myo-inositol (1-16:1, 2-16:1) -> 0.807012 1-phosphatidyl-1D-myo-inositol backbone + 0.508826 C16:1 chain | cytoplasm | - | - | -
r_3202: PI 4,5-P2 phosphatase (1-18:0, 2-16:1), cytoplasm | H2O + 1-phosphatidyl-1D-myo-inositol 4,5-bisphosphate (1-18:0, 2-16:1) -> 2 H+ + phosphate + 1-phosphatidyl-1D-myo-inositol 4-phosphate (1-18:0, 2-16:1) | cytoplasm | 3.1.3.-, 3.1.3.36 | INP51 [YIL002C] or INP52 [YNL106C] or INP53 [YOR109W] | 22345606
r_3154: PI 4-P phosphatase (1-18:0, 2-16:1), cytoplasm | H2O + 1-phosphatidyl-1D-myo-inositol 4-phosphate (1-18:0, 2-16:1) -> 2 H+ + phosphate + 1-phosphatidyl-1D-myo-inositol (1-18:0, 2-16:1) | cytoplasm | 3.1.3.-, 3.1.3.36 | INP52 [YNL106C] or INP53 [YOR109W] | 22345606
r_3203: PI 4,5-P2 phosphatase (1-18:1, 2-16:1), cytoplasm | H2O + 1-phosphatidyl-1D-myo-inositol 4,5-bisphosphate (1-18:1, 2-16:1) -> 2 H+ + phosphate + 1-phosphatidyl-1D-myo-inositol 4-phosphate (1-18:1, 2-16:1) | cytoplasm | 3.1.3.-, 3.1.3.36 | INP51 [YIL002C] or INP52 [YNL106C] or INP53 [YOR109W] | 22345606
r_3155: PI 4-P phosphatase (1-18:1, 2-16:1), cytoplasm | H2O + 1-phosphatidyl-1D-myo-inositol 4-phosphate (1-18:1, 2-16:1) -> 2 H+ + phosphate + 1-phosphatidyl-1D-myo-inositol (1-18:1, 2-16:1) | cytoplasm | 3.1.3.-, 3.1.3.36 | INP52 [YNL106C] or INP53 [YOR109W] | 22345606
r_3204: PI 4,5-P2 phosphatase (1-16:0, 2-18:1), cytoplasm | H2O + 1-phosphatidyl-1D-myo-inositol 4,5-bisphosphate (1-16:0, 2-18:1) -> 2 H+ + phosphate + 1-phosphatidyl-1D-myo-inositol 4-phosphate (1-16:0, 2-18:1) | cytoplasm | 3.1.3.-, 3.1.3.36 | INP51 [YIL002C] or INP52 [YNL106C] or INP53 [YOR109W] | 22345606
r_3156: PI 4-P phosphatase (1-16:0, 2-18:1), cytoplasm | H2O + 1-phosphatidyl-1D-myo-inositol 4-phosphate (1-16:0, 2-18:1) -> 2 H+ + phosphate + 1-phosphatidyl-1D-myo-inositol (1-16:0, 2-18:1) | cytoplasm | 3.1.3.-, 3.1.3.36 | INP52 [YNL106C] or INP53 [YOR109W] | 22345606
r_3205: PI 4,5-P2 phosphatase (1-16:1, 2-18:1), cytoplasm | H2O + 1-phosphatidyl-1D-myo-inositol 4,5-bisphosphate (1-16:1, 2-18:1) -> 2 H+ + phosphate + 1-phosphatidyl-1D-myo-inositol 4-phosphate (1-16:1, 2-18:1) | cytoplasm | 3.1.3.-, 3.1.3.36 | INP51 [YIL002C] or INP52 [YNL106C] or INP53 [YOR109W] | 22345606
r_3157: PI 4-P phosphatase (1-16:1, 2-18:1), cytoplasm | H2O + 1-phosphatidyl-1D-myo-inositol 4-phosphate (1-16:1, 2-18:1) -> 2 H+ + phosphate + 1-phosphatidyl-1D-myo-inositol (1-16:1, 2-18:1) | cytoplasm | 3.1.3.-, 3.1.3.36 | INP52 [YNL106C] or INP53 [YOR109W] | 22345606
r_3206: PI 4,5-P2 phosphatase (1-18:0, 2-18:1), cytoplasm | H2O + 1-phosphatidyl-1D-myo-inositol 4,5-bisphosphate (1-18:0, 2-18:1) -> 2 H+ + phosphate + 1-phosphatidyl-1D-myo-inositol 4-phosphate (1-18:0, 2-18:1) | cytoplasm | 3.1.3.-, 3.1.3.36 | INP51 [YIL002C] or INP52 [YNL106C] or INP53 [YOR109W] | 22345606
r_3158: PI 4-P phosphatase (1-18:0, 2-18:1), cytoplasm | H2O + 1-phosphatidyl-1D-myo-inositol 4-phosphate (1-18:0, 2-18:1) -> 2 H+ + phosphate + 1-phosphatidyl-1D-myo-inositol (1-18:0, 2-18:1) | cytoplasm | 3.1.3.-, 3.1.3.36 | INP52 [YNL106C] or INP53 [YOR109W] | 22345606
r_3207: PI 4,5-P2 phosphatase (1-18:1, 2-18:1), cytoplasm | H2O + 1-phosphatidyl-1D-myo-inositol 4,5-bisphosphate (1-18:1, 2-18:1) -> 2 H+ + phosphate + 1-phosphatidyl-1D-myo-inositol 4-phosphate (1-18:1, 2-18:1) | cytoplasm | 3.1.3.-, 3.1.3.36 | INP51 [YIL002C] or INP52 [YNL106C] or INP53 [YOR109W] | 22345606
r_3159: PI 4-P phosphatase (1-18:1, 2-18:1), cytoplasm | H2O + 1-phosphatidyl-1D-myo-inositol 4-phosphate (1-18:1, 2-18:1) -> 2 H+ + phosphate + 1-phosphatidyl-1D-myo-inositol (1-18:1, 2-18:1) | cytoplasm | 3.1.3.-, 3.1.3.36 | INP52 [YNL106C] or INP53 [YOR109W] | 22345606
r_3208: PI 4,5-P2 phosphatase (1-16:0, 2-16:1), ER membrane | H2O + 1-phosphatidyl-1D-myo-inositol 4,5-bisphosphate (1-16:0, 2-16:1) -> 2 H+ + phosphate + 1-phosphatidyl-1D-myo-inositol 4-phosphate (1-16:0, 2-16:1) | endoplasmic reticulum membrane | 3.1.3.36 | INP54 [YOL065C] | 22345606
r_3160: PI 4-P phosphatase (1-16:0, 2-16:1), ER membrane | H2O + 1-phosphatidyl-1D-myo-inositol 4-phosphate (1-16:0, 2-16:1) -> 2 H+ + phosphate + 1-phosphatidyl-1D-myo-inositol (1-16:0, 2-16:1) | endoplasmic reticulum membrane | 3.1.3.- | SAC1 [YKL212W] | 22345606
r_3209: PI 4,5-P2 phosphatase (1-16:1, 2-16:1), ER membrane | H2O + 1-phosphatidyl-1D-myo-inositol 4,5-bisphosphate (1-16:1, 2-16:1) -> 2 H+ + phosphate + 1-phosphatidyl-1D-myo-inositol 4-phosphate (1-16:1, 2-16:1) | endoplasmic reticulum membrane | 3.1.3.36 | INP54 [YOL065C] | 22345606
r_3161: PI 4-P phosphatase (1-16:1, 2-16:1), ER membrane | H2O + 1-phosphatidyl-1D-myo-inositol 4-phosphate (1-16:1, 2-16:1) -> 2 H+ + phosphate + 1-phosphatidyl-1D-myo-inositol (1-16:1, 2-16:1) | endoplasmic reticulum membrane | 3.1.3.- | SAC1 [YKL212W] | 22345606
r_3210: PI 4,5-P2 phosphatase (1-18:0, 2-16:1), ER membrane | H2O + 1-phosphatidyl-1D-myo-inositol 4,5-bisphosphate (1-18:0, 2-16:1) -> 2 H+ + phosphate + 1-phosphatidyl-1D-myo-inositol 4-phosphate (1-18:0, 2-16:1) | endoplasmic reticulum membrane | 3.1.3.36 | INP54 [YOL065C] | 22345606
r_3162: PI 4-P phosphatase (1-18:0, 2-16:1), ER membrane | H2O + 1-phosphatidyl-1D-myo-inositol 4-phosphate (1-18:0, 2-16:1) -> 2 H+ + phosphate + 1-phosphatidyl-1D-myo-inositol (1-18:0, 2-16:1) | endoplasmic reticulum membrane | 3.1.3.- | SAC1 [YKL212W] | 22345606
r_3211: PI 4,5-P2 phosphatase (1-18:1, 2-16:1), ER membrane | H2O + 1-phosphatidyl-1D-myo-inositol 4,5-bisphosphate (1-18:1, 2-16:1) -> 2 H+ + phosphate + 1-phosphatidyl-1D-myo-inositol 4-phosphate (1-18:1, 2-16:1) | endoplasmic reticulum membrane | 3.1.3.36 | INP54 [YOL065C] | 22345606
r_3163: PI 4-P phosphatase (1-18:1, 2-16:1), ER membrane | H2O + 1-phosphatidyl-1D-myo-inositol 4-phosphate (1-18:1, 2-16:1) -> 2 H+ + phosphate + 1-phosphatidyl-1D-myo-inositol (1-18:1, 2-16:1) | endoplasmic reticulum membrane | 3.1.3.- | SAC1 [YKL212W] | 22345606
r_3212: PI 4,5-P2 phosphatase (1-16:0, 2-18:1), ER membrane | H2O + 1-phosphatidyl-1D-myo-inositol 4,5-bisphosphate (1-16:0, 2-18:1) -> 2 H+ + phosphate + 1-phosphatidyl-1D-myo-inositol 4-phosphate (1-16:0, 2-18:1) | endoplasmic reticulum membrane | 3.1.3.36 | INP54 [YOL065C] | 22345606
r_3164: PI 4-P phosphatase (1-16:0, 2-18:1), ER membrane | H2O + 1-phosphatidyl-1D-myo-inositol 4-phosphate (1-16:0, 2-18:1) -> 2 H+ + phosphate + 1-phosphatidyl-1D-myo-inositol (1-16:0, 2-18:1) | endoplasmic reticulum membrane | 3.1.3.- | SAC1 [YKL212W] | 22345606
r_3213: PI 4,5-P2 phosphatase (1-16:1, 2-18:1), ER membrane | H2O + 1-phosphatidyl-1D-myo-inositol 4,5-bisphosphate (1-16:1, 2-18:1) -> 2 H+ + phosphate + 1-phosphatidyl-1D-myo-inositol 4-phosphate (1-16:1, 2-18:1) | endoplasmic reticulum membrane | 3.1.3.36 | INP54 [YOL065C] | 22345606
r_3165: PI 4-P phosphatase (1-16:1, 2-18:1), ER membrane | H2O + 1-phosphatidyl-1D-myo-inositol 4-phosphate (1-16:1, 2-18:1) -> 2 H+ + phosphate + 1-phosphatidyl-1D-myo-inositol (1-16:1, 2-18:1) | endoplasmic reticulum membrane | 3.1.3.- | SAC1 [YKL212W] | 22345606
r_3214: PI 4,5-P2 phosphatase (1-18:0, 2-18:1), ER membrane | H2O + 1-phosphatidyl-1D-myo-inositol 4,5-bisphosphate (1-18:0, 2-18:1) -> 2 H+ + phosphate + 1-phosphatidyl-1D-myo-inositol 4-phosphate (1-18:0, 2-18:1) | endoplasmic reticulum membrane | 3.1.3.36 | INP54 [YOL065C] | 22345606
r_3166: PI 4-P phosphatase (1-18:0, 2-18:1), ER membrane | H2O + 1-phosphatidyl-1D-myo-inositol 4-phosphate (1-18:0, 2-18:1) -> 2 H+ + phosphate + 1-phosphatidyl-1D-myo-inositol (1-18:0, 2-18:1) | endoplasmic reticulum membrane | 3.1.3.- | SAC1 [YKL212W] | 22345606
r_3215: PI 4,5-P2 phosphatase (1-18:1, 2-18:1), ER membrane | H2O + 1-phosphatidyl-1D-myo-inositol 4,5-bisphosphate (1-18:1, 2-18:1) -> 2 H+ + phosphate + 1-phosphatidyl-1D-myo-inositol 4-phosphate (1-18:1, 2-18:1) | endoplasmic reticulum membrane | 3.1.3.36 | INP54 [YOL065C] | 22345606
r_3167: PI 4-P phosphatase (1-18:1, 2-18:1), ER membrane | H2O + 1-phosphatidyl-1D-myo-inositol 4-phosphate (1-18:1, 2-18:1) -> 2 H+ + phosphate + 1-phosphatidyl-1D-myo-inositol (1-18:1, 2-18:1) | endoplasmic reticulum membrane | 3.1.3.- | SAC1 [YKL212W] | 22345606
r_3240: lysoPA phosphatase (16:0), cytoplasm | H2O + 1-acyl-sn-glycerol 3-phosphate (16:0) -> 2 H+ + phosphate + 1-monoglyceride (16:0) | cytoplasm | - | PHM8 [YER037W] | 22345606
r_3241: lysoPA phosphatase (16:1), cytoplasm | H2O + 1-acyl-sn-glycerol 3-phosphate (16:1) -> 2 H+ + phosphate + 1-monoglyceride (16:1) | cytoplasm | - | PHM8 [YER037W] | 22345606
r_3242: lysoPA phosphatase (18:0), cytoplasm | H2O + 1-acyl-sn-glycerol 3-phosphate (18:0) -> 2 H+ + phosphate + 1-monoglyceride (18:0) | cytoplasm | - | PHM8 [YER037W] | 22345606
r_3243: lysoPA phosphatase (18:1), cytoplasm | H2O + 1-acyl-sn-glycerol 3-phosphate (18:1) -> 2 H+ + phosphate + 1-monoglyceride (18:1) | cytoplasm | - | PHM8 [YER037W] | 22345606
r_3244: lysoPA phosphatase (16:0), vacuolar membrane | H2O + 1-acyl-sn-glycerol 3-phosphate (16:0) -> phosphate + 2 H+ + 1-monoglyceride (16:0) | vacuolar membrane | 3.1.3.4, 3.1.3.81 | DPP1 [YDR284C] | 22345606
r_3245: lysoPA phosphatase (16:1), vacuolar membrane | H2O + 1-acyl-sn-glycerol 3-phosphate (16:1) -> phosphate + 2 H+ + 1-monoglyceride (16:1) | vacuolar membrane | 3.1.3.4, 3.1.3.81 | DPP1 [YDR284C] | 22345606
r_3246: lysoPA phosphatase (18:0), vacuolar membrane | H2O + 1-acyl-sn-glycerol 3-phosphate (18:0) -> phosphate + 2 H+ + 1-monoglyceride (18:0) | vacuolar membrane | 3.1.3.4, 3.1.3.81 | DPP1 [YDR284C] | 22345606
r_3247: lysoPA phosphatase (18:1), vacuolar membrane | H2O + 1-acyl-sn-glycerol 3-phosphate (18:1) -> phosphate + 2 H+ + 1-monoglyceride (18:1) | vacuolar membrane | 3.1.3.4, 3.1.3.81 | DPP1 [YDR284C] | 22345606
r_3248: lysoPA phosphatase (16:0), Golgi membrane | H2O + 1-acyl-sn-glycerol 3-phosphate (16:0) -> phosphate + 2 H+ + 1-monoglyceride (16:0) | Golgi membrane | 3.1.3.-, 3.1.3.4 | LPP1 [YDR503C] | 22345606
r_3249: lysoPA phosphatase (16:1), Golgi membrane | H2O + 1-acyl-sn-glycerol 3-phosphate (16:1) -> phosphate + 2 H+ + 1-monoglyceride (16:1) | Golgi membrane | 3.1.3.-, 3.1.3.4 | LPP1 [YDR503C] | 22345606
r_3250: lysoPA phosphatase (18:0), Golgi membrane | H2O + 1-acyl-sn-glycerol 3-phosphate (18:0) -> phosphate + 2 H+ + 1-monoglyceride (18:0) | Golgi membrane | 3.1.3.-, 3.1.3.4 | LPP1 [YDR503C] | 22345606
r_3251: lysoPA phosphatase (18:1), Golgi membrane | H2O + 1-acyl-sn-glycerol 3-phosphate (18:1) -> phosphate + 2 H+ + 1-monoglyceride (18:1) | Golgi membrane | 3.1.3.-, 3.1.3.4 | LPP1 [YDR503C] | 22345606
r_3252: ergosteryl ester hydrolase (16:1), lipid particle | ergosteryl palmitoleate + H2O -> ergosterol + H+ + palmitoleate | lipid particle | 3.1.1.13 | TGL1 [YKL140W] or YEH1 [YLL012W] | 16835446, 14640980
r_2203: fatty-acid--CoA ligase (hexadecenoate), lipid particle | CoA + ATP + palmitoleate <-> diphosphate + AMP + palmitoleoyl-CoA(4-) | lipid particle | 6.2.1.3 | FAA4 [YMR246W] or FAA1 [YOR317W] | 22345606
r_2321: dihydroxyacetone phosphate acyltransferase (16:1), lipid particle | dihydroxyacetone phosphate + 2 H+ + palmitoleoyl-CoA(4-) -> CoA + acylglycerone phosphate (16:1) | lipid particle | 2.3.1.15, 2.3.1.42 | GPT2 [YKR067W] | 22345606
r_2329: acyl dhap reductase (16:1), lipid particle | H+ + acylglycerone phosphate (16:1) + NADPH -> 1-acyl-sn-glycerol 3-phosphate (16:1) + NADP(+) | lipid particle | 1.1.1.101 | AYR1 [YIL124W] | 22345606
r_2341: 1-acyl-sn-glycerol-3-phosphate acyltransferase (1-16:1, 2-18:1), lipid particle | oleoyl-CoA + 1-acyl-sn-glycerol 3-phosphate (16:1) -> CoA + phosphatidate (1-16:1, 2-18:1) | lipid particle | 2.3.1.51, 3.1.1.3 | SLC1 [YDL052C] or TGL4 [YKR089C] or TGL5 [YOR081C] | 22345606
r_2408: diacylglycerol acyltransferase (1-16:0, 2-16:1, 3-16:1), lipid particle | palmitoleoyl-CoA(4-) + diglyceride (1-16:0, 2-16:1) -> CoA + triglyceride (1-16:0, 2-16:1, 3-16:1) | lipid particle | 2.3.1.20, 2.3.1.22 | DGA1 [YOR245C] | 22345606
r_3265: TAG lipase (1-16:0, 2-16:1, 3-16:1), lipid particle | triglyceride (1-16:0, 2-16:1, 3-16:1) + H2O -> H+ + palmitoleate + diglyceride (1-16:0, 2-16:1) | lipid particle | 3.1.1.-, 3.1.1.3 | LDH1 [YBR204C] or TGL4 [YKR089C] or TGL3 [YMR313C] or TGL5 [YOR081C] | 22345606
r_2400: diacylglycerol acyltransferase (1-16:0, 2-16:1, 3-16:0), lipid particle | palmitoyl-CoA + diglyceride (1-16:0, 2-16:1) -> CoA + triglyceride (1-16:0, 2-16:1, 3-16:0) | lipid particle | 2.3.1.20, 2.3.1.22 | DGA1 [YOR245C] | 22345606
r_3264: TAG lipase (1-16:0, 2-16:1, 3-16:0), lipid particle | triglyceride (1-16:0, 2-16:1, 3-16:0) + H2O -> H+ + palmitate + diglyceride (1-16:0, 2-16:1) | lipid particle | 3.1.1.-, 3.1.1.3 | LDH1 [YBR204C] or TGL4 [YKR089C] or TGL3 [YMR313C] or TGL5 [YOR081C] or ATG15 [YCR068W] | 22345606
r_2416: diacylglycerol acyltransferase (1-16:0, 2-16:1, 3-18:0), lipid particle | stearoyl-CoA + diglyceride (1-16:0, 2-16:1) -> CoA + triglyceride (1-16:0, 2-16:1, 3-18:0) | lipid particle | 2.3.1.20, 2.3.1.22 | DGA1 [YOR245C] | 22345606
r_3266: TAG lipase (1-16:0, 2-16:1, 3-18:0), lipid particle | triglyceride (1-16:0, 2-16:1, 3-18:0) + H2O -> H+ + stearate + diglyceride (1-16:0, 2-16:1) | lipid particle | 3.1.1.-, 3.1.1.3 | LDH1 [YBR204C] or TGL4 [YKR089C] or TGL3 [YMR313C] or TGL5 [YOR081C] | 22345606
r_2204: fatty-acid--CoA ligase (octadecanoate), lipid particle | CoA + ATP + stearate <-> diphosphate + AMP + stearoyl-CoA | lipid particle | 6.2.1.3 | FAA4 [YMR246W] or FAA1 [YOR317W] | 22345606
r_2322: dihydroxyacetone phosphate acyltransferase (18:0), lipid particle | dihydroxyacetone phosphate + 2 H+ + stearoyl-CoA -> CoA + acylglycerone phosphate (18:0) | lipid particle | 2.3.1.15, 2.3.1.42 | GPT2 [YKR067W] | 22345606
r_2330: acyl dhap reductase (18:0), lipid particle | H+ + acylglycerone phosphate (18:0) + NADPH -> 1-acyl-sn-glycerol 3-phosphate (18:0) + NADP(+) | lipid particle | 1.1.1.101 | AYR1 [YIL124W] | 22345606
r_2342: 1-acyl-sn-glycerol-3-phosphate acyltransferase (1-18:0, 2-18:1), lipid particle | oleoyl-CoA + 1-acyl-sn-glycerol 3-phosphate (18:0) -> CoA + phosphatidate (1-18:0, 2-18:1) | lipid particle | 2.3.1.51, 3.1.1.3 | SLC1 [YDL052C] or TGL4 [YKR089C] or TGL5 [YOR081C] | 22345606
r_2417: diacylglycerol acyltransferase (1-16:0, 2-18:1, 3-18:0), lipid particle | stearoyl-CoA + diglyceride (1-16:0, 2-18:1) -> CoA + triglyceride (1-16:0, 2-18:1, 3-18:0) | lipid particle | 2.3.1.20, 2.3.1.22 | DGA1 [YOR245C] | 22345606
r_3282: TAG lipase (1-16:0, 2-18:1, 3-18:0), lipid particle | triglyceride (1-16:0, 2-18:1, 3-18:0) + H2O -> H+ + stearate + diglyceride (1-16:0, 2-18:1) | lipid particle | 3.1.1.-, 3.1.1.3 | LDH1 [YBR204C] or TGL4 [YKR089C] or TGL3 [YMR313C] or TGL5 [YOR081C] | 22345606
r_2401: diacylglycerol acyltransferase (1-16:0, 2-18:1, 3-16:0), lipid particle | palmitoyl-CoA + diglyceride (1-16:0, 2-18:1) -> CoA + triglyceride (1-16:0, 2-18:1, 3-16:0) | lipid particle | 2.3.1.20, 2.3.1.22 | DGA1 [YOR245C] | 22345606
r_3280: TAG lipase (1-16:0, 2-18:1, 3-16:0), lipid particle | triglyceride (1-16:0, 2-18:1, 3-16:0) + H2O -> H+ + palmitate + diglyceride (1-16:0, 2-18:1) | lipid particle | 3.1.1.-, 3.1.1.3 | LDH1 [YBR204C] or TGL4 [YKR089C] or TGL3 [YMR313C] or TGL5 [YOR081C] | 22345606
r_2409: diacylglycerol acyltransferase (1-16:0, 2-18:1, 3-16:1), lipid particle | palmitoleoyl-CoA(4-) + diglyceride (1-16:0, 2-18:1) -> CoA + triglyceride (1-16:0, 2-18:1, 3-16:1) | lipid particle | 2.3.1.20, 2.3.1.22 | DGA1 [YOR245C] | 22345606
r_3281: TAG lipase (1-16:0, 2-18:1, 3-16:1), lipid particle | triglyceride (1-16:0, 2-18:1, 3-16:1) + H2O -> H+ + palmitoleate + diglyceride (1-16:0, 2-18:1) | lipid particle | 3.1.1.-, 3.1.1.3 | LDH1 [YBR204C] or TGL4 [YKR089C] or TGL3 [YMR313C] or TGL5 [YOR081C] | 22345606
r_2425: diacylglycerol acyltransferase (1-16:0, 2-18:1, 3-18:1), lipid particle | oleoyl-CoA + diglyceride (1-16:0, 2-18:1) -> CoA + triglyceride (1-16:0, 2-18:1, 3-18:1) | lipid particle | 2.3.1.20, 2.3.1.22 | DGA1 [YOR245C] | 22345606
r_3283: TAG lipase (1-16:0, 2-18:1, 3-18:1), lipid particle | triglyceride (1-16:0, 2-18:1, 3-18:1) + H2O -> H+ + oleate + diglyceride (1-16:0, 2-18:1) | lipid particle | 3.1.1.-, 3.1.1.3 | LDH1 [YBR204C] or TGL4 [YKR089C] or TGL3 [YMR313C] or TGL5 [YOR081C] | 22345606
r_2205: fatty-acid--CoA ligase (octadecenoate), lipid particle | CoA + ATP + oleate <-> diphosphate + AMP + oleoyl-CoA | lipid particle | 6.2.1.3 | FAA4 [YMR246W] or FAA1 [YOR317W] | 22345606
r_2323: dihydroxyacetone phosphate acyltransferase (18:1), lipid particle | dihydroxyacetone phosphate + 2 H+ + oleoyl-CoA -> CoA + acylglycerone phosphate (18:1) | lipid particle | 2.3.1.15, 2.3.1.42 | GPT2 [YKR067W] | 22345606
r_2331: acyl dhap reductase (18:1), lipid particle | H+ + acylglycerone phosphate (18:1) + NADPH -> 1-acyl-sn-glycerol 3-phosphate (18:1) + NADP(+) | lipid particle | 1.1.1.101 | AYR1 [YIL124W] | 22345606
r_2343: 1-acyl-sn-glycerol-3-phosphate acyltransferase (1-18:1, 2-18:1), lipid particle | oleoyl-CoA + 1-acyl-sn-glycerol 3-phosphate (18:1) -> CoA + phosphatidate (1-18:1, 2-18:1) | lipid particle | 2.3.1.51, 3.1.1.3 | SLC1 [YDL052C] or TGL4 [YKR089C] or TGL5 [YOR081C] | 22345606
r_2424: diacylglycerol acyltransferase (1-16:0, 2-16:1, 3-18:1), lipid particle | oleoyl-CoA + diglyceride (1-16:0, 2-16:1) -> CoA + triglyceride (1-16:0, 2-16:1, 3-18:1) | lipid particle | 2.3.1.20, 2.3.1.22 | DGA1 [YOR245C] | 22345606
r_3267: TAG lipase (1-16:0, 2-16:1, 3-18:1), lipid particle | triglyceride (1-16:0, 2-16:1, 3-18:1) + H2O -> H+ + oleate + diglyceride (1-16:0, 2-16:1) | lipid particle | 3.1.1.-, 3.1.1.3 | LDH1 [YBR204C] or TGL4 [YKR089C] or TGL3 [YMR313C] or TGL5 [YOR081C] | 22345606
r_3296: DAG lipase (1-16:0, 2-16:1), lipid particle | diglyceride (1-16:0, 2-16:1) + H2O -> H+ + palmitoleate + 1-monoglyceride (16:0) | lipid particle | 3.1.1.3 | TGL3 [YMR313C] | 22345606
r_3308: MAG lipase (1-16:0), lipid particle | H2O + 1-monoglyceride (16:0) -> H+ + palmitate + glycerol | lipid particle | 3.1.1.23 | YJU3 [YKL094W] | 22345606
r_2426: diacylglycerol acyltransferase (1-16:1, 2-16:1, 3-18:1), lipid particle | oleoyl-CoA + diglyceride (1-16:1, 2-16:1) -> CoA + triglyceride (1-16:1, 2-16:1, 3-18:1) | lipid particle | 2.3.1.20, 2.3.1.22 | DGA1 [YOR245C] | 22345606
r_3271: TAG lipase (1-16:1, 2-16:1, 3-18:1), lipid particle | triglyceride (1-16:1, 2-16:1, 3-18:1) + H2O -> H+ + oleate + diglyceride (1-16:1, 2-16:1) | lipid particle | 3.1.1.-, 3.1.1.3 | LDH1 [YBR204C] or TGL4 [YKR089C] or TGL3 [YMR313C] or TGL5 [YOR081C] | 22345606
r_2402: diacylglycerol acyltransferase (1-16:1, 2-16:1, 3-16:0), lipid particle | palmitoyl-CoA + diglyceride (1-16:1, 2-16:1) -> CoA + triglyceride (1-16:1, 2-16:1, 3-16:0) | lipid particle | 2.3.1.20, 2.3.1.22 | DGA1 [YOR245C] | 22345606
r_3268: TAG lipase (1-16:1, 2-16:1, 3-16:0), lipid particle | triglyceride (1-16:1, 2-16:1, 3-16:0) + H2O -> H+ + palmitate + diglyceride (1-16:1, 2-16:1) | lipid particle | 3.1.1.-, 3.1.1.3 | LDH1 [YBR204C] or TGL4 [YKR089C] or TGL3 [YMR313C] or TGL5 [YOR081C] | 22345606
r_2410: diacylglycerol acyltransferase (1-16:1, 2-16:1, 3-16:1), lipid particle | palmitoleoyl-CoA(4-) + diglyceride (1-16:1, 2-16:1) -> CoA + triglyceride (1-16:1, 2-16:1, 3-16:1) | lipid particle | 2.3.1.20, 2.3.1.22 | DGA1 [YOR245C] | 22345606
r_3269: TAG lipase (1-16:1, 2-16:1, 3-16:1), lipid particle | triglyceride (1-16:1, 2-16:1, 3-16:1) + H2O -> H+ + palmitoleate + diglyceride (1-16:1, 2-16:1) | lipid particle | 3.1.1.-, 3.1.1.3 | LDH1 [YBR204C] or TGL4 [YKR089C] or TGL3 [YMR313C] or TGL5 [YOR081C] | 22345606
r_2418: diacylglycerol acyltransferase (1-16:1, 2-16:1, 3-18:0), lipid particle | stearoyl-CoA + diglyceride (1-16:1, 2-16:1) -> CoA + triglyceride (1-16:1, 2-16:1, 3-18:0) | lipid particle | 2.3.1.20, 2.3.1.22 | DGA1 [YOR245C] | 22345606
r_3270: TAG lipase (1-16:1, 2-16:1, 3-18:0), lipid particle | triglyceride (1-16:1, 2-16:1, 3-18:0) + H2O -> H+ + stearate + diglyceride (1-16:1, 2-16:1) | lipid particle | 3.1.1.-, 3.1.1.3 | LDH1 [YBR204C] or TGL4 [YKR089C] or TGL3 [YMR313C] or TGL5 [YOR081C] | 22345606
r_3297: DAG lipase (1-16:1, 2-16:1), lipid particle | diglyceride (1-16:1, 2-16:1) + H2O -> H+ + palmitoleate + 1-monoglyceride (16:1) | lipid particle | 3.1.1.3 | ATG15 [YCR068W] or TGL3 [YMR313C] | 22345606
r_3309: MAG lipase (1-16:1), lipid particle | H2O + 1-monoglyceride (16:1) -> H+ + palmitoleate + glycerol | lipid particle | 3.1.1.23 | YJU3 [YKL094W] | 22345606
r_2427: diacylglycerol acyltransferase (1-16:1, 2-18:1, 3-18:1), lipid particle | oleoyl-CoA + diglyceride (1-16:1, 2-18:1) -> CoA + triglyceride (1-16:1, 2-18:1, 3-18:1) | lipid particle | 2.3.1.20, 2.3.1.22 | DGA1 [YOR245C] | 22345606
r_3287: TAG lipase (1-16:1, 2-18:1, 3-18:1), lipid particle | triglyceride (1-16:1, 2-18:1, 3-18:1) + H2O -> H+ + oleate + diglyceride (1-16:1, 2-18:1) | lipid particle | 3.1.1.-, 3.1.1.3 | LDH1 [YBR204C] or TGL4 [YKR089C] or TGL3 [YMR313C] or TGL5 [YOR081C] | 22345606
r_2403: diacylglycerol acyltransferase (1-16:1, 2-18:1, 3-16:0), lipid particle | palmitoyl-CoA + diglyceride (1-16:1, 2-18:1) -> CoA + triglyceride (1-16:1, 2-18:1, 3-16:0) | lipid particle | 2.3.1.20, 2.3.1.22 | DGA1 [YOR245C] | 22345606
r_3284: TAG lipase (1-16:1, 2-18:1, 3-16:0), lipid particle | triglyceride (1-16:1, 2-18:1, 3-16:0) + H2O -> H+ + palmitate + diglyceride (1-16:1, 2-18:1) | lipid particle | 3.1.1.-, 3.1.1.3 | LDH1 [YBR204C] or TGL4 [YKR089C] or TGL3 [YMR313C] or TGL5 [YOR081C] | 22345606
r_2411: diacylglycerol acyltransferase (1-16:1, 2-18:1, 3-16:1), lipid particle | palmitoleoyl-CoA(4-) + diglyceride (1-16:1, 2-18:1) -> CoA + triglyceride (1-16:1, 2-18:1, 3-16:1) | lipid particle | 2.3.1.20, 2.3.1.22 | DGA1 [YOR245C] | 22345606
r_3285: TAG lipase (1-16:1, 2-18:1, 3-16:1), lipid particle | triglyceride (1-16:1, 2-18:1, 3-16:1) + H2O -> H+ + palmitoleate + diglyceride (1-16:1, 2-18:1) | lipid particle | 3.1.1.-, 3.1.1.3 | LDH1 [YBR204C] or TGL4 [YKR089C] or TGL3 [YMR313C] or TGL5 [YOR081C] | 22345606
r_2419: diacylglycerol acyltransferase (1-16:1, 2-18:1, 3-18:0), lipid particle | stearoyl-CoA + diglyceride (1-16:1, 2-18:1) -> CoA + triglyceride (1-16:1, 2-18:1, 3-18:0) | lipid particle | 2.3.1.20, 2.3.1.22 | DGA1 [YOR245C] | 22345606
r_3286: TAG lipase (1-16:1, 2-18:1, 3-18:0), lipid particle | triglyceride (1-16:1, 2-18:1, 3-18:0) + H2O -> H+ + stearate + diglyceride (1-16:1, 2-18:1) | lipid particle | 3.1.1.-, 3.1.1.3 | LDH1 [YBR204C] or TGL4 [YKR089C] or TGL3 [YMR313C] or TGL5 [YOR081C] | 22345606
r_3301: DAG lipase (1-16:1, 2-18:1), lipid particle | diglyceride (1-16:1, 2-18:1) + H2O -> H+ + oleate + 1-monoglyceride (16:1) | lipid particle | 3.1.1.3 | TGL3 [YMR313C] | 22345606
r_2428: diacylglycerol acyltransferase (1-18:0, 2-16:1, 3-18:1), lipid particle | oleoyl-CoA + diglyceride (1-18:0, 2-16:1) -> CoA + triglyceride (1-18:0, 2-16:1, 3-18:1) | lipid particle | 2.3.1.20, 2.3.1.22 | DGA1 [YOR245C] | 22345606
r_3275: TAG lipase (1-18:0, 2-16:1, 3-18:1), lipid particle | triglyceride (1-18:0, 2-16:1, 3-18:1) + H2O -> H+ + oleate + diglyceride (1-18:0, 2-16:1) | lipid particle | 3.1.1.-, 3.1.1.3 | LDH1 [YBR204C] or TGL4 [YKR089C] or TGL3 [YMR313C] or TGL5 [YOR081C] | 22345606
r_2404: diacylglycerol acyltransferase (1-18:0, 2-16:1, 3-16:0), lipid particle | palmitoyl-CoA + diglyceride (1-18:0, 2-16:1) -> CoA + triglyceride (1-18:0, 2-16:1, 3-16:0) | lipid particle | 2.3.1.20, 2.3.1.22 | DGA1 [YOR245C] | 22345606
r_3272: TAG lipase (1-18:0, 2-16:1, 3-16:0), lipid particle | triglyceride (1-18:0, 2-16:1, 3-16:0) + H2O -> H+ + palmitate + diglyceride (1-18:0, 2-16:1) | lipid particle | 3.1.1.-, 3.1.1.3 | LDH1 [YBR204C] or TGL4 [YKR089C] or TGL3 [YMR313C] or TGL5 [YOR081C] | 22345606
r_2412: diacylglycerol acyltransferase (1-18:0, 2-16:1, 3-16:1), lipid particle | palmitoleoyl-CoA(4-) + diglyceride (1-18:0, 2-16:1) -> CoA + triglyceride (1-18:0, 2-16:1, 3-16:1) | lipid particle | 2.3.1.20, 2.3.1.22 | DGA1 [YOR245C] | 22345606
r_3273: TAG lipase (1-18:0, 2-16:1, 3-16:1), lipid particle | triglyceride (1-18:0, 2-16:1, 3-16:1) + H2O -> H+ + palmitoleate + diglyceride (1-18:0, 2-16:1) | lipid particle | 3.1.1.-, 3.1.1.3 | LDH1 [YBR204C] or TGL4 [YKR089C] or TGL3 [YMR313C] or TGL5 [YOR081C] | 22345606
r_2420: diacylglycerol acyltransferase (1-18:0, 2-16:1, 3-18:0), lipid particle | stearoyl-CoA + diglyceride (1-18:0, 2-16:1) -> CoA + triglyceride (1-18:0, 2-16:1, 3-18:0) | lipid particle | 2.3.1.20, 2.3.1.22 | DGA1 [YOR245C] | 22345606
r_3274: TAG lipase (1-18:0, 2-16:1, 3-18:0), lipid particle | triglyceride (1-18:0, 2-16:1, 3-18:0) + H2O -> H+ + stearate + diglyceride (1-18:0, 2-16:1) | lipid particle | 3.1.1.-, 3.1.1.3 | LDH1 [YBR204C] or TGL4 [YKR089C] or TGL3 [YMR313C] or TGL5 [YOR081C] | 22345606
r_3298: DAG lipase (1-18:0, 2-16:1), lipid particle | diglyceride (1-18:0, 2-16:1) + H2O -> H+ + palmitoleate + 1-monoglyceride (18:0) | lipid particle | 3.1.1.3 | TGL3 [YMR313C] | 22345606
r_3310: MAG lipase (1-18:0), lipid particle | H2O + 1-monoglyceride (18:0) -> H+ + stearate + glycerol | lipid particle | 3.1.1.23 | YJU3 [YKL094W] | 22345606
r_2429: diacylglycerol acyltransferase (1-18:0, 2-18:1, 3-18:1), lipid particle | oleoyl-CoA + diglyceride (1-18:0, 2-18:1) -> CoA + triglyceride (1-18:0, 2-18:1, 3-18:1) | lipid particle | 2.3.1.20, 2.3.1.22 | DGA1 [YOR245C] | 22345606
r_3291: TAG lipase (1-18:0, 2-18:1, 3-18:1), lipid particle | triglyceride (1-18:0, 2-18:1, 3-18:1) + H2O -> H+ + oleate + diglyceride (1-18:0, 2-18:1) | lipid particle | 3.1.1.-, 3.1.1.3 | LDH1 [YBR204C] or TGL4 [YKR089C] or TGL3 [YMR313C] or TGL5 [YOR081C] | 22345606
r_2405: diacylglycerol acyltransferase (1-18:0, 2-18:1, 3-16:0), lipid particle | palmitoyl-CoA + diglyceride (1-18:0, 2-18:1) -> CoA + triglyceride (1-18:0, 2-18:1, 3-16:0) | lipid particle | 2.3.1.20, 2.3.1.22 | DGA1 [YOR245C] | 22345606
r_3288: TAG lipase (1-18:0, 2-18:1, 3-16:0), lipid particle | triglyceride (1-18:0, 2-18:1, 3-16:0) + H2O -> H+ + palmitate + diglyceride (1-18:0, 2-18:1) | lipid particle | 3.1.1.-, 3.1.1.3 | LDH1 [YBR204C] or TGL4 [YKR089C] or TGL3 [YMR313C] or TGL5 [YOR081C] | 22345606
r_2413: diacylglycerol acyltransferase (1-18:0, 2-18:1, 3-16:1), lipid particle | palmitoleoyl-CoA(4-) + diglyceride (1-18:0, 2-18:1) -> CoA + triglyceride (1-18:0, 2-18:1, 3-16:1) | lipid particle | 2.3.1.20, 2.3.1.22 | DGA1 [YOR245C] | 22345606
r_3289: TAG lipase (1-18:0, 2-18:1, 3-16:1), lipid particle | triglyceride (1-18:0, 2-18:1, 3-16:1) + H2O -> H+ + palmitoleate + diglyceride (1-18:0, 2-18:1) | lipid particle | 3.1.1.-, 3.1.1.3 | LDH1 [YBR204C] or TGL4 [YKR089C] or TGL3 [YMR313C] or TGL5 [YOR081C] | 22345606
r_2421: diacylglycerol acyltransferase (1-18:0, 2-18:1, 3-18:0), lipid particle | stearoyl-CoA + diglyceride (1-18:0, 2-18:1) -> CoA + triglyceride (1-18:0, 2-18:1, 3-18:0) | lipid particle | 2.3.1.20, 2.3.1.22 | DGA1 [YOR245C] | 22345606
r_3290: TAG lipase (1-18:0, 2-18:1, 3-18:0), lipid particle | triglyceride (1-18:0, 2-18:1, 3-18:0) + H2O -> H+ + stearate + diglyceride (1-18:0, 2-18:1) | lipid particle | 3.1.1.-, 3.1.1.3 | LDH1 [YBR204C] or TGL4 [YKR089C] or TGL3 [YMR313C] or TGL5 [YOR081C] | 22345606
r_3302: DAG lipase (1-18:0, 2-18:1), lipid particle | diglyceride (1-18:0, 2-18:1) + H2O -> H+ + oleate + 1-monoglyceride (18:0) | lipid particle | 3.1.1.3 | TGL3 [YMR313C] | 22345606
r_2430: diacylglycerol acyltransferase (1-18:1, 2-16:1, 3-18:1), lipid particle | oleoyl-CoA + diglyceride (1-18:1, 2-16:1) -> CoA + triglyceride (1-18:1, 2-16:1, 3-18:1) | lipid particle | 2.3.1.20, 2.3.1.22 | DGA1 [YOR245C] | 22345606
r_3279: TAG lipase (1-18:1, 2-16:1, 3-18:1), lipid particle | triglyceride (1-18:1, 2-16:1, 3-18:1) + H2O -> H+ + oleate + diglyceride (1-18:1, 2-16:1) | lipid particle | 3.1.1.-, 3.1.1.3 | LDH1 [YBR204C] or TGL4 [YKR089C] or TGL3 [YMR313C] or TGL5 [YOR081C] | 22345606
r_2406: diacylglycerol acyltransferase (1-18:1, 2-16:1, 3-16:0), lipid particle | palmitoyl-CoA + diglyceride (1-18:1, 2-16:1) -> CoA + triglyceride (1-18:1, 2-16:1, 3-16:0) | lipid particle | 2.3.1.20, 2.3.1.22 | DGA1 [YOR245C] | 22345606
r_3276: TAG lipase (1-18:1, 2-16:1, 3-16:0), lipid particle | triglyceride (1-18:1, 2-16:1, 3-16:0) + H2O -> H+ + palmitate + diglyceride (1-18:1, 2-16:1) | lipid particle | 3.1.1.-, 3.1.1.3 | LDH1 [YBR204C] or TGL4 [YKR089C] or TGL3 [YMR313C] or TGL5 [YOR081C] | 22345606
r_2414: diacylglycerol acyltransferase (1-18:1, 2-16:1, 3-16:1), lipid particle | palmitoleoyl-CoA(4-) + diglyceride (1-18:1, 2-16:1) -> CoA + triglyceride (1-18:1, 2-16:1, 3-16:1) | lipid particle | 2.3.1.20, 2.3.1.22 | DGA1 [YOR245C] | 22345606
r_3277: TAG lipase (1-18:1, 2-16:1, 3-16:1), lipid particle | triglyceride (1-18:1, 2-16:1, 3-16:1) + H2O -> H+ + palmitoleate + diglyceride (1-18:1, 2-16:1) | lipid particle | 3.1.1.-, 3.1.1.3 | LDH1 [YBR204C] or TGL4 [YKR089C] or TGL3 [YMR313C] or TGL5 [YOR081C] | 22345606
r_2422: diacylglycerol acyltransferase (1-18:1, 2-16:1, 3-18:0), lipid particle | stearoyl-CoA + diglyceride (1-18:1, 2-16:1) -> CoA + triglyceride (1-18:1, 2-16:1, 3-18:0) | lipid particle | 2.3.1.20, 2.3.1.22 | DGA1 [YOR245C] | 22345606
r_3278: TAG lipase (1-18:1, 2-16:1, 3-18:0), lipid particle | triglyceride (1-18:1, 2-16:1, 3-18:0) + H2O -> H+ + stearate + diglyceride (1-18:1, 2-16:1) | lipid particle | 3.1.1.-, 3.1.1.3 | LDH1 [YBR204C] or TGL4 [YKR089C] or TGL3 [YMR313C] or TGL5 [YOR081C] | 22345606
r_3299: DAG lipase (1-18:1, 2-16:1), lipid particle | diglyceride (1-18:1, 2-16:1) + H2O -> H+ + palmitoleate + 1-monoglyceride (18:1) | lipid particle | 3.1.1.3 | TGL3 [YMR313C] | 22345606
r_3311: MAG lipase (1-18:1), lipid particle | H2O + 1-monoglyceride (18:1) -> H+ + oleate + glycerol | lipid particle | 3.1.1.23 | YJU3 [YKL094W] | 22345606
r_2431: diacylglycerol acyltransferase (1-18:1, 2-18:1, 3-18:1), lipid particle | oleoyl-CoA + diglyceride (1-18:1, 2-18:1) -> CoA + triglyceride (1-18:1, 2-18:1, 3-18:1) | lipid particle | 2.3.1.20, 2.3.1.22 | DGA1 [YOR245C] | 22345606
r_3295: TAG lipase (1-18:1, 2-18:1, 3-18:1), lipid particle | triglyceride (1-18:1, 2-18:1, 3-18:1) + H2O -> H+ + oleate + diglyceride (1-18:1, 2-18:1) | lipid particle | 3.1.1.-, 3.1.1.3 | LDH1 [YBR204C] or TGL4 [YKR089C] or TGL3 [YMR313C] or TGL5 [YOR081C] | 22345606
r_2407: diacylglycerol acyltransferase (1-18:1, 2-18:1, 3-16:0), lipid particle | palmitoyl-CoA + diglyceride (1-18:1, 2-18:1) -> CoA + triglyceride (1-18:1, 2-18:1, 3-16:0) | lipid particle | 2.3.1.20, 2.3.1.22 | DGA1 [YOR245C] | 22345606
r_3292: TAG lipase (1-18:1, 2-18:1, 3-16:0), lipid particle | triglyceride (1-18:1, 2-18:1, 3-16:0) + H2O -> H+ + palmitate + diglyceride (1-18:1, 2-18:1) | lipid particle | 3.1.1.-, 3.1.1.3 | LDH1 [YBR204C] or TGL4 [YKR089C] or TGL3 [YMR313C] or TGL5 [YOR081C] | 22345606
r_2415: diacylglycerol acyltransferase (1-18:1, 2-18:1, 3-16:1), lipid particle | palmitoleoyl-CoA(4-) + diglyceride (1-18:1, 2-18:1) -> CoA + triglyceride (1-18:1, 2-18:1, 3-16:1) | lipid particle | 2.3.1.20, 2.3.1.22 | DGA1 [YOR245C] | 22345606
r_3293: TAG lipase (1-18:1, 2-18:1, 3-16:1), lipid particle | triglyceride (1-18:1, 2-18:1, 3-16:1) + H2O -> H+ + palmitoleate + diglyceride (1-18:1, 2-18:1) | lipid particle | 3.1.1.-, 3.1.1.3 | LDH1 [YBR204C] or TGL4 [YKR089C] or TGL3 [YMR313C] or TGL5 [YOR081C] | 22345606
r_2423: diacylglycerol acyltransferase (1-18:1, 2-18:1, 3-18:0), lipid particle | stearoyl-CoA + diglyceride (1-18:1, 2-18:1) -> CoA + triglyceride (1-18:1, 2-18:1, 3-18:0) | lipid particle | 2.3.1.20, 2.3.1.22 | DGA1 [YOR245C] | 22345606
r_3294: TAG lipase (1-18:1, 2-18:1, 3-18:0), lipid particle | triglyceride (1-18:1, 2-18:1, 3-18:0) + H2O -> H+ + stearate + diglyceride (1-18:1, 2-18:1) | lipid particle | 3.1.1.-, 3.1.1.3 | LDH1 [YBR204C] or TGL4 [YKR089C] or TGL3 [YMR313C] or TGL5 [YOR081C] | 22345606
r_3303: DAG lipase (1-18:1, 2-18:1), lipid particle | diglyceride (1-18:1, 2-18:1) + H2O -> H+ + oleate + 1-monoglyceride (18:1) | lipid particle | 3.1.1.3 | TGL3 [YMR313C] | 22345606
r_3312: lysoPE (1-16:0) oleoyl-CoA acyltransferase, lipid particle | oleoyl-CoA + 1-acylglycerophosphoethanolamine (16:0) -> CoA + phosphatidylethanolamine (1-16:0, 2-18:1) | lipid particle | 3.1.1.3 | TGL3 [YMR313C] | 20016004
r_3328: PE phospholipase A2 (1-16:0, 2-18:1), lipid particle | H2O + phosphatidylethanolamine (1-16:0, 2-18:1) -> H+ + oleate + 1-acylglycerophosphoethanolamine (16:0) | lipid particle | 3.1.1.3 | TGL4 [YKR089C] | 22345606
r_3313: lysoPE (1-16:1) oleoyl-CoA acyltransferase, lipid particle | oleoyl-CoA + 1-acylglycerophosphoethanolamine (16:1) -> CoA + phosphatidylethanolamine (1-16:1, 2-18:1) | lipid particle | 3.1.1.3 | TGL3 [YMR313C] | 20016004
r_3329: PE phospholipase A2 (1-16:1, 2-18:1), lipid particle | H2O + phosphatidylethanolamine (1-16:1, 2-18:1) -> H+ + oleate + 1-acylglycerophosphoethanolamine (16:1) | lipid particle | 3.1.1.3 | TGL4 [YKR089C] | 22345606